Reactions with no subsystem in an organism or community that the file does not name (part 82 of 112)
Subsystem of modelKMX_HSA (edkerk/pcSecYeastSpecies), a genome-scale metabolic model of an organism or community that the file does not name. It holds 17131 reactions and 738 genes.

- 667 ATP + 1334 H2O + 667 GTP + 29 Val-tRNA(Val) + 18 Ile-tRNA(Ile) + 21 Leu-tRNA(Leu) + 5 Trp-tRNA(Trp) + 8 Met-tRNA(Met) + 10 Cys-tRNA(Cys) + 16 His-tRNA(His) + 12 Tyr-tRNA(Tyr) + 14 Ala-tRNA(Ala) + 11 Asn-tRNA(Asn) + 16 Gln-tRNA(Gln) + 26 Gly-tRNA(Gly) + 19 Lys-tRNA(Lys) + 9 Phe-tRNA(Phe) + 12 Pro-tRNA(Pro) + 17 Ser-tRNA(Ser) + 20 Thr-tRNA(Thr) + 29 Asp-tRNA(Asp) + 21 s_0428 + 20 s_0748 → 1334 H+ + 667 ADP + 1334 phosphate + 667 GDP + 29 tRNA(Val), cytoplasmic + 18 tRNA(Ile), cytoplasmic + 21 tRNA(Leu), cytoplasmic + 5 tRNA(Trp), cytoplasmic + 8 tRNA(Met), cytoplasmic + 10 tRNA(Cys), cytoplasmic + 16 tRNA(His), cytoplasmic + 12 tRNA(Tyr), cytoplasmic + 14 tRNA(Ala), cytoplasmic + 11 tRNA(Asn), cytoplasmic + 16 tRNA(Gln), cytoplasmic + 26 tRNA(Gly), cytoplasmic + 19 tRNA(Lys), cytoplasmic + 9 tRNA(Phe), cytoplasmic + 12 tRNA(Pro), cytoplasmic + 17 tRNA(Ser), cytoplasmic + 20 tRNA(Thr), cytoplasmic + 29 tRNA(Asp), cytoplasmic + KLMA 40044 peptide + 21 s_1583 + 20 s_1591 in the cytoplasm. r_KLMA_40044_peptide_translation, no gene assigned.
- 955 ATP + 1910 H2O + 955 GTP + 32 Val-tRNA(Val) + 32 Ile-tRNA(Ile) + 35 Leu-tRNA(Leu) + 3 Trp-tRNA(Trp) + 15 Met-tRNA(Met) + 4 Cys-tRNA(Cys) + 15 His-tRNA(His) + 16 Tyr-tRNA(Tyr) + 35 Ala-tRNA(Ala) + 27 Asn-tRNA(Asn) + 16 Gln-tRNA(Gln) + 31 Gly-tRNA(Gly) + 27 Lys-tRNA(Lys) + 11 Phe-tRNA(Phe) + 29 Pro-tRNA(Pro) + 47 Ser-tRNA(Ser) + 22 Thr-tRNA(Thr) + 28 Asp-tRNA(Asp) + 23 s_0428 + 29 s_0748 → 1910 H+ + 955 ADP + 1910 phosphate + 955 GDP + 32 tRNA(Val), cytoplasmic + 32 tRNA(Ile), cytoplasmic + 35 tRNA(Leu), cytoplasmic + 3 tRNA(Trp), cytoplasmic + 15 tRNA(Met), cytoplasmic + 4 tRNA(Cys), cytoplasmic + 15 tRNA(His), cytoplasmic + 16 tRNA(Tyr), cytoplasmic + 35 tRNA(Ala), cytoplasmic + 27 tRNA(Asn), cytoplasmic + 16 tRNA(Gln), cytoplasmic + 31 tRNA(Gly), cytoplasmic + 27 tRNA(Lys), cytoplasmic + 11 tRNA(Phe), cytoplasmic + 29 tRNA(Pro), cytoplasmic + 47 tRNA(Ser), cytoplasmic + 22 tRNA(Thr), cytoplasmic + 28 tRNA(Asp), cytoplasmic + KLMA 40046 peptide + 23 s_1583 + 29 s_1591 in the cytoplasm. r_KLMA_40046_peptide_translation, no gene assigned.
- 835 ATP + 1670 H2O + 835 GTP + 31 Val-tRNA(Val) + 24 Ile-tRNA(Ile) + 36 Leu-tRNA(Leu) + 4 Trp-tRNA(Trp) + 10 Met-tRNA(Met) + 12 Cys-tRNA(Cys) + 9 His-tRNA(His) + 12 Tyr-tRNA(Tyr) + 36 Ala-tRNA(Ala) + 24 Asn-tRNA(Asn) + 11 Gln-tRNA(Gln) + 33 Gly-tRNA(Gly) + 33 Lys-tRNA(Lys) + 13 Phe-tRNA(Phe) + 14 Pro-tRNA(Pro) + 35 Ser-tRNA(Ser) + 23 Thr-tRNA(Thr) + 23 Asp-tRNA(Asp) + 14 s_0428 + 20 s_0748 → 1670 H+ + 835 ADP + 1670 phosphate + 835 GDP + 31 tRNA(Val), cytoplasmic + 24 tRNA(Ile), cytoplasmic + 36 tRNA(Leu), cytoplasmic + 4 tRNA(Trp), cytoplasmic + 10 tRNA(Met), cytoplasmic + 12 tRNA(Cys), cytoplasmic + 9 tRNA(His), cytoplasmic + 12 tRNA(Tyr), cytoplasmic + 36 tRNA(Ala), cytoplasmic + 24 tRNA(Asn), cytoplasmic + 11 tRNA(Gln), cytoplasmic + 33 tRNA(Gly), cytoplasmic + 33 tRNA(Lys), cytoplasmic + 13 tRNA(Phe), cytoplasmic + 14 tRNA(Pro), cytoplasmic + 35 tRNA(Ser), cytoplasmic + 23 tRNA(Thr), cytoplasmic + 23 tRNA(Asp), cytoplasmic + KLMA 40047 peptide + 14 s_1583 + 20 s_1591 in the cytoplasm. r_KLMA_40047_peptide_translation, no gene assigned.
- 1159 ATP + 2318 H2O + 1159 GTP + 34 Val-tRNA(Val) + 51 Ile-tRNA(Ile) + 67 Leu-tRNA(Leu) + 7 Trp-tRNA(Trp) + 11 Met-tRNA(Met) + 10 Cys-tRNA(Cys) + 11 His-tRNA(His) + 26 Tyr-tRNA(Tyr) + 26 Ala-tRNA(Ala) + 32 Asn-tRNA(Asn) + 25 Gln-tRNA(Gln) + 28 Gly-tRNA(Gly) + 23 Lys-tRNA(Lys) + 26 Phe-tRNA(Phe) + 28 Pro-tRNA(Pro) + 48 Ser-tRNA(Ser) + 33 Thr-tRNA(Thr) + 35 Asp-tRNA(Asp) + 28 s_0428 + 30 s_0748 → 2318 H+ + 1159 ADP + 2318 phosphate + 1159 GDP + 34 tRNA(Val), cytoplasmic + 51 tRNA(Ile), cytoplasmic + 67 tRNA(Leu), cytoplasmic + 7 tRNA(Trp), cytoplasmic + 11 tRNA(Met), cytoplasmic + 10 tRNA(Cys), cytoplasmic + 11 tRNA(His), cytoplasmic + 26 tRNA(Tyr), cytoplasmic + 26 tRNA(Ala), cytoplasmic + 32 tRNA(Asn), cytoplasmic + 25 tRNA(Gln), cytoplasmic + 28 tRNA(Gly), cytoplasmic + 23 tRNA(Lys), cytoplasmic + 26 tRNA(Phe), cytoplasmic + 28 tRNA(Pro), cytoplasmic + 48 tRNA(Ser), cytoplasmic + 33 tRNA(Thr), cytoplasmic + 35 tRNA(Asp), cytoplasmic + KLMA 40053 peptide + 28 s_1583 + 30 s_1591 in the cytoplasm. r_KLMA_40053_peptide_translation, no gene assigned.
- 679 ATP + 1358 H2O + 679 GTP + 34 Val-tRNA(Val) + 22 Ile-tRNA(Ile) + 40 Leu-tRNA(Leu) + 2 Trp-tRNA(Trp) + 7 Met-tRNA(Met) + 2 Cys-tRNA(Cys) + 9 His-tRNA(His) + 8 Tyr-tRNA(Tyr) + 23 Ala-tRNA(Ala) + 8 Asn-tRNA(Asn) + 10 Gln-tRNA(Gln) + 28 Gly-tRNA(Gly) + 28 Lys-tRNA(Lys) + 12 Phe-tRNA(Phe) + 16 Pro-tRNA(Pro) + 27 Ser-tRNA(Ser) + 14 Thr-tRNA(Thr) + 19 Asp-tRNA(Asp) + 13 s_0428 + 17 s_0748 → 1358 H+ + 679 ADP + 1358 phosphate + 679 GDP + 34 tRNA(Val), cytoplasmic + 22 tRNA(Ile), cytoplasmic + 40 tRNA(Leu), cytoplasmic + 2 tRNA(Trp), cytoplasmic + 7 tRNA(Met), cytoplasmic + 2 tRNA(Cys), cytoplasmic + 9 tRNA(His), cytoplasmic + 8 tRNA(Tyr), cytoplasmic + 23 tRNA(Ala), cytoplasmic + 8 tRNA(Asn), cytoplasmic + 10 tRNA(Gln), cytoplasmic + 28 tRNA(Gly), cytoplasmic + 28 tRNA(Lys), cytoplasmic + 12 tRNA(Phe), cytoplasmic + 16 tRNA(Pro), cytoplasmic + 27 tRNA(Ser), cytoplasmic + 14 tRNA(Thr), cytoplasmic + 19 tRNA(Asp), cytoplasmic + KLMA 40055 peptide + 13 s_1583 + 17 s_1591 in the cytoplasm. r_KLMA_40055_peptide_translation, no gene assigned.
- 969 ATP + 1938 H2O + 969 GTP + 43 Val-tRNA(Val) + 50 Ile-tRNA(Ile) + 59 Leu-tRNA(Leu) + 5 Trp-tRNA(Trp) + 12 Met-tRNA(Met) + 7 Cys-tRNA(Cys) + 7 His-tRNA(His) + 19 Tyr-tRNA(Tyr) + 40 Ala-tRNA(Ala) + 13 Asn-tRNA(Asn) + 11 Gln-tRNA(Gln) + 30 Gly-tRNA(Gly) + 25 Lys-tRNA(Lys) + 31 Phe-tRNA(Phe) + 18 Pro-tRNA(Pro) + 42 Ser-tRNA(Ser) + 28 Thr-tRNA(Thr) + 15 Asp-tRNA(Asp) + 9 s_0428 + 20 s_0748 → 1938 H+ + 969 ADP + 1938 phosphate + 969 GDP + 43 tRNA(Val), cytoplasmic + 50 tRNA(Ile), cytoplasmic + 59 tRNA(Leu), cytoplasmic + 5 tRNA(Trp), cytoplasmic + 12 tRNA(Met), cytoplasmic + 7 tRNA(Cys), cytoplasmic + 7 tRNA(His), cytoplasmic + 19 tRNA(Tyr), cytoplasmic + 40 tRNA(Ala), cytoplasmic + 13 tRNA(Asn), cytoplasmic + 11 tRNA(Gln), cytoplasmic + 30 tRNA(Gly), cytoplasmic + 25 tRNA(Lys), cytoplasmic + 31 tRNA(Phe), cytoplasmic + 18 tRNA(Pro), cytoplasmic + 42 tRNA(Ser), cytoplasmic + 28 tRNA(Thr), cytoplasmic + 15 tRNA(Asp), cytoplasmic + KLMA 40070 peptide + 9 s_1583 + 20 s_1591 in the cytoplasm. r_KLMA_40070_peptide_translation, no gene assigned.
- 1183 ATP + 2366 H2O + 1183 GTP + 46 Val-tRNA(Val) + 33 Ile-tRNA(Ile) + 55 Leu-tRNA(Leu) + 6 Trp-tRNA(Trp) + 8 Met-tRNA(Met) + 6 Cys-tRNA(Cys) + 12 His-tRNA(His) + 19 Tyr-tRNA(Tyr) + 63 Ala-tRNA(Ala) + 25 Asn-tRNA(Asn) + 20 Gln-tRNA(Gln) + 34 Gly-tRNA(Gly) + 43 Lys-tRNA(Lys) + 22 Phe-tRNA(Phe) + 31 Pro-tRNA(Pro) + 41 Ser-tRNA(Ser) + 26 Thr-tRNA(Thr) + 38 Asp-tRNA(Asp) + 28 s_0428 + 35 s_0748 → 2366 H+ + 1183 ADP + 2366 phosphate + 1183 GDP + 46 tRNA(Val), cytoplasmic + 33 tRNA(Ile), cytoplasmic + 55 tRNA(Leu), cytoplasmic + 6 tRNA(Trp), cytoplasmic + 8 tRNA(Met), cytoplasmic + 6 tRNA(Cys), cytoplasmic + 12 tRNA(His), cytoplasmic + 19 tRNA(Tyr), cytoplasmic + 63 tRNA(Ala), cytoplasmic + 25 tRNA(Asn), cytoplasmic + 20 tRNA(Gln), cytoplasmic + 34 tRNA(Gly), cytoplasmic + 43 tRNA(Lys), cytoplasmic + 22 tRNA(Phe), cytoplasmic + 31 tRNA(Pro), cytoplasmic + 41 tRNA(Ser), cytoplasmic + 26 tRNA(Thr), cytoplasmic + 38 tRNA(Asp), cytoplasmic + KLMA 40081 peptide + 28 s_1583 + 35 s_1591 in the cytoplasm. r_KLMA_40081_peptide_translation, no gene assigned.
- 943 ATP + 1886 H2O + 943 GTP + 31 Val-tRNA(Val) + 27 Ile-tRNA(Ile) + 45 Leu-tRNA(Leu) + 6 Trp-tRNA(Trp) + 10 Met-tRNA(Met) + 6 Cys-tRNA(Cys) + 16 His-tRNA(His) + 15 Tyr-tRNA(Tyr) + 41 Ala-tRNA(Ala) + 21 Asn-tRNA(Asn) + 16 Gln-tRNA(Gln) + 30 Gly-tRNA(Gly) + 29 Lys-tRNA(Lys) + 17 Phe-tRNA(Phe) + 28 Pro-tRNA(Pro) + 42 Ser-tRNA(Ser) + 21 Thr-tRNA(Thr) + 21 Asp-tRNA(Asp) + 21 s_0428 + 28 s_0748 → 1886 H+ + 943 ADP + 1886 phosphate + 943 GDP + 31 tRNA(Val), cytoplasmic + 27 tRNA(Ile), cytoplasmic + 45 tRNA(Leu), cytoplasmic + 6 tRNA(Trp), cytoplasmic + 10 tRNA(Met), cytoplasmic + 6 tRNA(Cys), cytoplasmic + 16 tRNA(His), cytoplasmic + 15 tRNA(Tyr), cytoplasmic + 41 tRNA(Ala), cytoplasmic + 21 tRNA(Asn), cytoplasmic + 16 tRNA(Gln), cytoplasmic + 30 tRNA(Gly), cytoplasmic + 29 tRNA(Lys), cytoplasmic + 17 tRNA(Phe), cytoplasmic + 28 tRNA(Pro), cytoplasmic + 42 tRNA(Ser), cytoplasmic + 21 tRNA(Thr), cytoplasmic + 21 tRNA(Asp), cytoplasmic + KLMA 40083 peptide + 21 s_1583 + 28 s_1591 in the cytoplasm. r_KLMA_40083_peptide_translation, no gene assigned.
- 1141 ATP + 2282 H2O + 1141 GTP + 42 Val-tRNA(Val) + 41 Ile-tRNA(Ile) + 86 Leu-tRNA(Leu) + 11 Trp-tRNA(Trp) + 16 Met-tRNA(Met) + 11 Cys-tRNA(Cys) + 11 His-tRNA(His) + 16 Tyr-tRNA(Tyr) + 30 Ala-tRNA(Ala) + 15 Asn-tRNA(Asn) + 22 Gln-tRNA(Gln) + 45 Gly-tRNA(Gly) + 17 Lys-tRNA(Lys) + 33 Phe-tRNA(Phe) + 22 Pro-tRNA(Pro) + 66 Ser-tRNA(Ser) + 39 Thr-tRNA(Thr) + 18 Asp-tRNA(Asp) + 17 s_0428 + 12 s_0748 → 2282 H+ + 1141 ADP + 2282 phosphate + 1141 GDP + 42 tRNA(Val), cytoplasmic + 41 tRNA(Ile), cytoplasmic + 86 tRNA(Leu), cytoplasmic + 11 tRNA(Trp), cytoplasmic + 16 tRNA(Met), cytoplasmic + 11 tRNA(Cys), cytoplasmic + 11 tRNA(His), cytoplasmic + 16 tRNA(Tyr), cytoplasmic + 30 tRNA(Ala), cytoplasmic + 15 tRNA(Asn), cytoplasmic + 22 tRNA(Gln), cytoplasmic + 45 tRNA(Gly), cytoplasmic + 17 tRNA(Lys), cytoplasmic + 33 tRNA(Phe), cytoplasmic + 22 tRNA(Pro), cytoplasmic + 66 tRNA(Ser), cytoplasmic + 39 tRNA(Thr), cytoplasmic + 18 tRNA(Asp), cytoplasmic + KLMA 40084 peptide + 17 s_1583 + 12 s_1591 in the cytoplasm. r_KLMA_40084_peptide_translation, no gene assigned.
- 1241 ATP + 2482 H2O + 1241 GTP + 54 Val-tRNA(Val) + 42 Ile-tRNA(Ile) + 65 Leu-tRNA(Leu) + 21 Trp-tRNA(Trp) + 14 Met-tRNA(Met) + 9 Cys-tRNA(Cys) + 8 His-tRNA(His) + 33 Tyr-tRNA(Tyr) + 60 Ala-tRNA(Ala) + 11 Asn-tRNA(Asn) + 24 Gln-tRNA(Gln) + 41 Gly-tRNA(Gly) + 28 Lys-tRNA(Lys) + 31 Phe-tRNA(Phe) + 25 Pro-tRNA(Pro) + 48 Ser-tRNA(Ser) + 40 Thr-tRNA(Thr) + 22 Asp-tRNA(Asp) + 23 s_0428 + 21 s_0748 → 2482 H+ + 1241 ADP + 2482 phosphate + 1241 GDP + 54 tRNA(Val), cytoplasmic + 42 tRNA(Ile), cytoplasmic + 65 tRNA(Leu), cytoplasmic + 21 tRNA(Trp), cytoplasmic + 14 tRNA(Met), cytoplasmic + 9 tRNA(Cys), cytoplasmic + 8 tRNA(His), cytoplasmic + 33 tRNA(Tyr), cytoplasmic + 60 tRNA(Ala), cytoplasmic + 11 tRNA(Asn), cytoplasmic + 24 tRNA(Gln), cytoplasmic + 41 tRNA(Gly), cytoplasmic + 28 tRNA(Lys), cytoplasmic + 31 tRNA(Phe), cytoplasmic + 25 tRNA(Pro), cytoplasmic + 48 tRNA(Ser), cytoplasmic + 40 tRNA(Thr), cytoplasmic + 22 tRNA(Asp), cytoplasmic + KLMA 40087 peptide + 23 s_1583 + 21 s_1591 in the cytoplasm. r_KLMA_40087_peptide_translation, no gene assigned.
- 459 ATP + 918 H2O + 459 GTP + 15 Val-tRNA(Val) + 11 Ile-tRNA(Ile) + 21 Leu-tRNA(Leu) + 3 Trp-tRNA(Trp) + 8 Met-tRNA(Met) + 9 His-tRNA(His) + 5 Tyr-tRNA(Tyr) + 19 Ala-tRNA(Ala) + 11 Asn-tRNA(Asn) + 11 Gln-tRNA(Gln) + 19 Gly-tRNA(Gly) + 11 Lys-tRNA(Lys) + 17 Phe-tRNA(Phe) + 15 Pro-tRNA(Pro) + 16 Ser-tRNA(Ser) + 10 Thr-tRNA(Thr) + 11 Asp-tRNA(Asp) + 6 s_0428 + 11 s_0748 → 918 H+ + 459 ADP + 918 phosphate + 459 GDP + 15 tRNA(Val), cytoplasmic + 11 tRNA(Ile), cytoplasmic + 21 tRNA(Leu), cytoplasmic + 3 tRNA(Trp), cytoplasmic + 8 tRNA(Met), cytoplasmic + 9 tRNA(His), cytoplasmic + 5 tRNA(Tyr), cytoplasmic + 19 tRNA(Ala), cytoplasmic + 11 tRNA(Asn), cytoplasmic + 11 tRNA(Gln), cytoplasmic + 19 tRNA(Gly), cytoplasmic + 11 tRNA(Lys), cytoplasmic + 17 tRNA(Phe), cytoplasmic + 15 tRNA(Pro), cytoplasmic + 16 tRNA(Ser), cytoplasmic + 10 tRNA(Thr), cytoplasmic + 11 tRNA(Asp), cytoplasmic + KLMA 40090 peptide + 6 s_1583 + 11 s_1591 in the cytoplasm. r_KLMA_40090_peptide_translation, no gene assigned.
- 1155 ATP + 2310 H2O + 1155 GTP + 38 Val-tRNA(Val) + 51 Ile-tRNA(Ile) + 53 Leu-tRNA(Leu) + 8 Trp-tRNA(Trp) + 15 Met-tRNA(Met) + 7 Cys-tRNA(Cys) + 10 His-tRNA(His) + 30 Tyr-tRNA(Tyr) + 50 Ala-tRNA(Ala) + 22 Asn-tRNA(Asn) + 14 Gln-tRNA(Gln) + 45 Gly-tRNA(Gly) + 17 Lys-tRNA(Lys) + 48 Phe-tRNA(Phe) + 37 Pro-tRNA(Pro) + 38 Ser-tRNA(Ser) + 33 Thr-tRNA(Thr) + 19 Asp-tRNA(Asp) + 20 s_0428 + 22 s_0748 → 2310 H+ + 1155 ADP + 2310 phosphate + 1155 GDP + 38 tRNA(Val), cytoplasmic + 51 tRNA(Ile), cytoplasmic + 53 tRNA(Leu), cytoplasmic + 8 tRNA(Trp), cytoplasmic + 15 tRNA(Met), cytoplasmic + 7 tRNA(Cys), cytoplasmic + 10 tRNA(His), cytoplasmic + 30 tRNA(Tyr), cytoplasmic + 50 tRNA(Ala), cytoplasmic + 22 tRNA(Asn), cytoplasmic + 14 tRNA(Gln), cytoplasmic + 45 tRNA(Gly), cytoplasmic + 17 tRNA(Lys), cytoplasmic + 48 tRNA(Phe), cytoplasmic + 37 tRNA(Pro), cytoplasmic + 38 tRNA(Ser), cytoplasmic + 33 tRNA(Thr), cytoplasmic + 19 tRNA(Asp), cytoplasmic + KLMA 40096 peptide + 20 s_1583 + 22 s_1591 in the cytoplasm. r_KLMA_40096_peptide_translation, no gene assigned.
- 699 ATP + 1398 H2O + 699 GTP + 33 Val-tRNA(Val) + 24 Ile-tRNA(Ile) + 26 Leu-tRNA(Leu) + 5 Trp-tRNA(Trp) + 7 Met-tRNA(Met) + 8 Cys-tRNA(Cys) + 6 His-tRNA(His) + 13 Tyr-tRNA(Tyr) + 35 Ala-tRNA(Ala) + 13 Asn-tRNA(Asn) + 10 Gln-tRNA(Gln) + 37 Gly-tRNA(Gly) + 25 Lys-tRNA(Lys) + 8 Phe-tRNA(Phe) + 13 Pro-tRNA(Pro) + 22 Ser-tRNA(Ser) + 16 Thr-tRNA(Thr) + 20 Asp-tRNA(Asp) + 8 s_0428 + 20 s_0748 → 1398 H+ + 699 ADP + 1398 phosphate + 699 GDP + 33 tRNA(Val), cytoplasmic + 24 tRNA(Ile), cytoplasmic + 26 tRNA(Leu), cytoplasmic + 5 tRNA(Trp), cytoplasmic + 7 tRNA(Met), cytoplasmic + 8 tRNA(Cys), cytoplasmic + 6 tRNA(His), cytoplasmic + 13 tRNA(Tyr), cytoplasmic + 35 tRNA(Ala), cytoplasmic + 13 tRNA(Asn), cytoplasmic + 10 tRNA(Gln), cytoplasmic + 37 tRNA(Gly), cytoplasmic + 25 tRNA(Lys), cytoplasmic + 8 tRNA(Phe), cytoplasmic + 13 tRNA(Pro), cytoplasmic + 22 tRNA(Ser), cytoplasmic + 16 tRNA(Thr), cytoplasmic + 20 tRNA(Asp), cytoplasmic + KLMA 40102 peptide + 8 s_1583 + 20 s_1591 in the cytoplasm. r_KLMA_40102_peptide_translation, no gene assigned.
- 1793 ATP + 3586 H2O + 1793 GTP + 69 Val-tRNA(Val) + 55 Ile-tRNA(Ile) + 79 Leu-tRNA(Leu) + 23 Trp-tRNA(Trp) + 18 Met-tRNA(Met) + 15 Cys-tRNA(Cys) + 27 His-tRNA(His) + 47 Tyr-tRNA(Tyr) + 46 Ala-tRNA(Ala) + 52 Asn-tRNA(Asn) + 25 Gln-tRNA(Gln) + 48 Gly-tRNA(Gly) + 56 Lys-tRNA(Lys) + 63 Phe-tRNA(Phe) + 30 Pro-tRNA(Pro) + 78 Ser-tRNA(Ser) + 55 Thr-tRNA(Thr) + 47 Asp-tRNA(Asp) + 30 s_0428 + 33 s_0748 → 3586 H+ + 1793 ADP + 3586 phosphate + 1793 GDP + 69 tRNA(Val), cytoplasmic + 55 tRNA(Ile), cytoplasmic + 79 tRNA(Leu), cytoplasmic + 23 tRNA(Trp), cytoplasmic + 18 tRNA(Met), cytoplasmic + 15 tRNA(Cys), cytoplasmic + 27 tRNA(His), cytoplasmic + 47 tRNA(Tyr), cytoplasmic + 46 tRNA(Ala), cytoplasmic + 52 tRNA(Asn), cytoplasmic + 25 tRNA(Gln), cytoplasmic + 48 tRNA(Gly), cytoplasmic + 56 tRNA(Lys), cytoplasmic + 63 tRNA(Phe), cytoplasmic + 30 tRNA(Pro), cytoplasmic + 78 tRNA(Ser), cytoplasmic + 55 tRNA(Thr), cytoplasmic + 47 tRNA(Asp), cytoplasmic + KLMA 40103 peptide + 30 s_1583 + 33 s_1591 in the cytoplasm. r_KLMA_40103_peptide_translation, no gene assigned.
- 981 ATP + 1962 H2O + 981 GTP + 39 Val-tRNA(Val) + 22 Ile-tRNA(Ile) + 27 Leu-tRNA(Leu) + 18 Trp-tRNA(Trp) + 9 Met-tRNA(Met) + 4 Cys-tRNA(Cys) + 10 His-tRNA(His) + 21 Tyr-tRNA(Tyr) + 27 Ala-tRNA(Ala) + 31 Asn-tRNA(Asn) + 29 Gln-tRNA(Gln) + 39 Gly-tRNA(Gly) + 31 Lys-tRNA(Lys) + 26 Phe-tRNA(Phe) + 17 Pro-tRNA(Pro) + 46 Ser-tRNA(Ser) + 22 Thr-tRNA(Thr) + 40 Asp-tRNA(Asp) + 15 s_0428 + 17 s_0748 → 1962 H+ + 981 ADP + 1962 phosphate + 981 GDP + 39 tRNA(Val), cytoplasmic + 22 tRNA(Ile), cytoplasmic + 27 tRNA(Leu), cytoplasmic + 18 tRNA(Trp), cytoplasmic + 9 tRNA(Met), cytoplasmic + 4 tRNA(Cys), cytoplasmic + 10 tRNA(His), cytoplasmic + 21 tRNA(Tyr), cytoplasmic + 27 tRNA(Ala), cytoplasmic + 31 tRNA(Asn), cytoplasmic + 29 tRNA(Gln), cytoplasmic + 39 tRNA(Gly), cytoplasmic + 31 tRNA(Lys), cytoplasmic + 26 tRNA(Phe), cytoplasmic + 17 tRNA(Pro), cytoplasmic + 46 tRNA(Ser), cytoplasmic + 22 tRNA(Thr), cytoplasmic + 40 tRNA(Asp), cytoplasmic + KLMA 40105 peptide + 15 s_1583 + 17 s_1591 in the cytoplasm. r_KLMA_40105_peptide_translation, no gene assigned.
- 747 ATP + 1494 H2O + 747 GTP + 21 Val-tRNA(Val) + 30 Ile-tRNA(Ile) + 35 Leu-tRNA(Leu) + 3 Trp-tRNA(Trp) + 8 Met-tRNA(Met) + 7 Cys-tRNA(Cys) + 6 His-tRNA(His) + 9 Tyr-tRNA(Tyr) + 26 Ala-tRNA(Ala) + 15 Asn-tRNA(Asn) + 15 Gln-tRNA(Gln) + 33 Gly-tRNA(Gly) + 25 Lys-tRNA(Lys) + 10 Phe-tRNA(Phe) + 15 Pro-tRNA(Pro) + 22 Ser-tRNA(Ser) + 18 Thr-tRNA(Thr) + 31 Asp-tRNA(Asp) + 23 s_0428 + 21 s_0748 → 1494 H+ + 747 ADP + 1494 phosphate + 747 GDP + 21 tRNA(Val), cytoplasmic + 30 tRNA(Ile), cytoplasmic + 35 tRNA(Leu), cytoplasmic + 3 tRNA(Trp), cytoplasmic + 8 tRNA(Met), cytoplasmic + 7 tRNA(Cys), cytoplasmic + 6 tRNA(His), cytoplasmic + 9 tRNA(Tyr), cytoplasmic + 26 tRNA(Ala), cytoplasmic + 15 tRNA(Asn), cytoplasmic + 15 tRNA(Gln), cytoplasmic + 33 tRNA(Gly), cytoplasmic + 25 tRNA(Lys), cytoplasmic + 10 tRNA(Phe), cytoplasmic + 15 tRNA(Pro), cytoplasmic + 22 tRNA(Ser), cytoplasmic + 18 tRNA(Thr), cytoplasmic + 31 tRNA(Asp), cytoplasmic + KLMA 40107 peptide + 23 s_1583 + 21 s_1591 in the cytoplasm. r_KLMA_40107_peptide_translation, no gene assigned.
- 1007 ATP + 2014 H2O + 1007 GTP + 37 Val-tRNA(Val) + 23 Ile-tRNA(Ile) + 48 Leu-tRNA(Leu) + 3 Trp-tRNA(Trp) + 12 Met-tRNA(Met) + 5 Cys-tRNA(Cys) + 11 His-tRNA(His) + 16 Tyr-tRNA(Tyr) + 48 Ala-tRNA(Ala) + 24 Asn-tRNA(Asn) + 25 Gln-tRNA(Gln) + 24 Gly-tRNA(Gly) + 38 Lys-tRNA(Lys) + 23 Phe-tRNA(Phe) + 25 Pro-tRNA(Pro) + 37 Ser-tRNA(Ser) + 28 Thr-tRNA(Thr) + 27 Asp-tRNA(Asp) + 18 s_0428 + 31 s_0748 → 2014 H+ + 1007 ADP + 2014 phosphate + 1007 GDP + 37 tRNA(Val), cytoplasmic + 23 tRNA(Ile), cytoplasmic + 48 tRNA(Leu), cytoplasmic + 3 tRNA(Trp), cytoplasmic + 12 tRNA(Met), cytoplasmic + 5 tRNA(Cys), cytoplasmic + 11 tRNA(His), cytoplasmic + 16 tRNA(Tyr), cytoplasmic + 48 tRNA(Ala), cytoplasmic + 24 tRNA(Asn), cytoplasmic + 25 tRNA(Gln), cytoplasmic + 24 tRNA(Gly), cytoplasmic + 38 tRNA(Lys), cytoplasmic + 23 tRNA(Phe), cytoplasmic + 25 tRNA(Pro), cytoplasmic + 37 tRNA(Ser), cytoplasmic + 28 tRNA(Thr), cytoplasmic + 27 tRNA(Asp), cytoplasmic + KLMA 40110 peptide + 18 s_1583 + 31 s_1591 in the cytoplasm. r_KLMA_40110_peptide_translation, no gene assigned.
- 771 ATP + 1542 H2O + 771 GTP + 24 Val-tRNA(Val) + 28 Ile-tRNA(Ile) + 39 Leu-tRNA(Leu) + 8 Trp-tRNA(Trp) + 8 Met-tRNA(Met) + 2 Cys-tRNA(Cys) + 22 His-tRNA(His) + 26 Tyr-tRNA(Tyr) + 21 Ala-tRNA(Ala) + 17 Asn-tRNA(Asn) + 8 Gln-tRNA(Gln) + 14 Gly-tRNA(Gly) + 27 Lys-tRNA(Lys) + 29 Phe-tRNA(Phe) + 18 Pro-tRNA(Pro) + 24 Ser-tRNA(Ser) + 23 Thr-tRNA(Thr) + 16 Asp-tRNA(Asp) + 11 s_0428 + 20 s_0748 → 1542 H+ + 771 ADP + 1542 phosphate + 771 GDP + 24 tRNA(Val), cytoplasmic + 28 tRNA(Ile), cytoplasmic + 39 tRNA(Leu), cytoplasmic + 8 tRNA(Trp), cytoplasmic + 8 tRNA(Met), cytoplasmic + 2 tRNA(Cys), cytoplasmic + 22 tRNA(His), cytoplasmic + 26 tRNA(Tyr), cytoplasmic + 21 tRNA(Ala), cytoplasmic + 17 tRNA(Asn), cytoplasmic + 8 tRNA(Gln), cytoplasmic + 14 tRNA(Gly), cytoplasmic + 27 tRNA(Lys), cytoplasmic + 29 tRNA(Phe), cytoplasmic + 18 tRNA(Pro), cytoplasmic + 24 tRNA(Ser), cytoplasmic + 23 tRNA(Thr), cytoplasmic + 16 tRNA(Asp), cytoplasmic + KLMA 40111 peptide + 11 s_1583 + 20 s_1591 in the cytoplasm. r_KLMA_40111_peptide_translation, no gene assigned.
- 649 ATP + 1298 H2O + 649 GTP + 18 Val-tRNA(Val) + 14 Ile-tRNA(Ile) + 28 Leu-tRNA(Leu) + 7 Trp-tRNA(Trp) + 11 Met-tRNA(Met) + 3 Cys-tRNA(Cys) + 12 His-tRNA(His) + 11 Tyr-tRNA(Tyr) + 14 Ala-tRNA(Ala) + 12 Asn-tRNA(Asn) + 10 Gln-tRNA(Gln) + 25 Gly-tRNA(Gly) + 18 Lys-tRNA(Lys) + 15 Phe-tRNA(Phe) + 20 Pro-tRNA(Pro) + 14 Ser-tRNA(Ser) + 23 Thr-tRNA(Thr) + 24 Asp-tRNA(Asp) + 21 s_0428 + 24 s_0748 → 1298 H+ + 649 ADP + 1298 phosphate + 649 GDP + 18 tRNA(Val), cytoplasmic + 14 tRNA(Ile), cytoplasmic + 28 tRNA(Leu), cytoplasmic + 7 tRNA(Trp), cytoplasmic + 11 tRNA(Met), cytoplasmic + 3 tRNA(Cys), cytoplasmic + 12 tRNA(His), cytoplasmic + 11 tRNA(Tyr), cytoplasmic + 14 tRNA(Ala), cytoplasmic + 12 tRNA(Asn), cytoplasmic + 10 tRNA(Gln), cytoplasmic + 25 tRNA(Gly), cytoplasmic + 18 tRNA(Lys), cytoplasmic + 15 tRNA(Phe), cytoplasmic + 20 tRNA(Pro), cytoplasmic + 14 tRNA(Ser), cytoplasmic + 23 tRNA(Thr), cytoplasmic + 24 tRNA(Asp), cytoplasmic + KLMA 40115 peptide + 21 s_1583 + 24 s_1591 in the cytoplasm. r_KLMA_40115_peptide_translation, no gene assigned.
- 1303 ATP + 2606 H2O + 1303 GTP + 37 Val-tRNA(Val) + 37 Ile-tRNA(Ile) + 55 Leu-tRNA(Leu) + 2 Trp-tRNA(Trp) + 25 Met-tRNA(Met) + 8 Cys-tRNA(Cys) + 17 His-tRNA(His) + 20 Tyr-tRNA(Tyr) + 39 Ala-tRNA(Ala) + 27 Asn-tRNA(Asn) + 24 Gln-tRNA(Gln) + 34 Gly-tRNA(Gly) + 54 Lys-tRNA(Lys) + 34 Phe-tRNA(Phe) + 36 Pro-tRNA(Pro) + 30 Ser-tRNA(Ser) + 36 Thr-tRNA(Thr) + 39 Asp-tRNA(Asp) + 37 s_0428 + 60 s_0748 → 2606 H+ + 1303 ADP + 2606 phosphate + 1303 GDP + 37 tRNA(Val), cytoplasmic + 37 tRNA(Ile), cytoplasmic + 55 tRNA(Leu), cytoplasmic + 2 tRNA(Trp), cytoplasmic + 25 tRNA(Met), cytoplasmic + 8 tRNA(Cys), cytoplasmic + 17 tRNA(His), cytoplasmic + 20 tRNA(Tyr), cytoplasmic + 39 tRNA(Ala), cytoplasmic + 27 tRNA(Asn), cytoplasmic + 24 tRNA(Gln), cytoplasmic + 34 tRNA(Gly), cytoplasmic + 54 tRNA(Lys), cytoplasmic + 34 tRNA(Phe), cytoplasmic + 36 tRNA(Pro), cytoplasmic + 30 tRNA(Ser), cytoplasmic + 36 tRNA(Thr), cytoplasmic + 39 tRNA(Asp), cytoplasmic + KLMA 40122 peptide + 37 s_1583 + 60 s_1591 in the cytoplasm. r_KLMA_40122_peptide_translation, no gene assigned.
- 1243 ATP + 2486 H2O + 1243 GTP + 47 Val-tRNA(Val) + 52 Ile-tRNA(Ile) + 62 Leu-tRNA(Leu) + 12 Trp-tRNA(Trp) + 13 Met-tRNA(Met) + 9 Cys-tRNA(Cys) + 12 His-tRNA(His) + 30 Tyr-tRNA(Tyr) + 48 Ala-tRNA(Ala) + 25 Asn-tRNA(Asn) + 14 Gln-tRNA(Gln) + 53 Gly-tRNA(Gly) + 32 Lys-tRNA(Lys) + 37 Phe-tRNA(Phe) + 23 Pro-tRNA(Pro) + 43 Ser-tRNA(Ser) + 27 Thr-tRNA(Thr) + 27 Asp-tRNA(Asp) + 25 s_0428 + 30 s_0748 → 2486 H+ + 1243 ADP + 2486 phosphate + 1243 GDP + 47 tRNA(Val), cytoplasmic + 52 tRNA(Ile), cytoplasmic + 62 tRNA(Leu), cytoplasmic + 12 tRNA(Trp), cytoplasmic + 13 tRNA(Met), cytoplasmic + 9 tRNA(Cys), cytoplasmic + 12 tRNA(His), cytoplasmic + 30 tRNA(Tyr), cytoplasmic + 48 tRNA(Ala), cytoplasmic + 25 tRNA(Asn), cytoplasmic + 14 tRNA(Gln), cytoplasmic + 53 tRNA(Gly), cytoplasmic + 32 tRNA(Lys), cytoplasmic + 37 tRNA(Phe), cytoplasmic + 23 tRNA(Pro), cytoplasmic + 43 tRNA(Ser), cytoplasmic + 27 tRNA(Thr), cytoplasmic + 27 tRNA(Asp), cytoplasmic + KLMA 40123 peptide + 25 s_1583 + 30 s_1591 in the cytoplasm. r_KLMA_40123_peptide_translation, no gene assigned.
- 709 ATP + 1418 H2O + 709 GTP + 20 Val-tRNA(Val) + 18 Ile-tRNA(Ile) + 25 Leu-tRNA(Leu) + 4 Trp-tRNA(Trp) + 10 Met-tRNA(Met) + 7 Cys-tRNA(Cys) + 11 His-tRNA(His) + 10 Tyr-tRNA(Tyr) + 16 Ala-tRNA(Ala) + 20 Asn-tRNA(Asn) + 17 Gln-tRNA(Gln) + 19 Gly-tRNA(Gly) + 22 Lys-tRNA(Lys) + 16 Phe-tRNA(Phe) + 14 Pro-tRNA(Pro) + 24 Ser-tRNA(Ser) + 28 Thr-tRNA(Thr) + 20 Asp-tRNA(Asp) + 26 s_0428 + 27 s_0748 → 1418 H+ + 709 ADP + 1418 phosphate + 709 GDP + 20 tRNA(Val), cytoplasmic + 18 tRNA(Ile), cytoplasmic + 25 tRNA(Leu), cytoplasmic + 4 tRNA(Trp), cytoplasmic + 10 tRNA(Met), cytoplasmic + 7 tRNA(Cys), cytoplasmic + 11 tRNA(His), cytoplasmic + 10 tRNA(Tyr), cytoplasmic + 16 tRNA(Ala), cytoplasmic + 20 tRNA(Asn), cytoplasmic + 17 tRNA(Gln), cytoplasmic + 19 tRNA(Gly), cytoplasmic + 22 tRNA(Lys), cytoplasmic + 16 tRNA(Phe), cytoplasmic + 14 tRNA(Pro), cytoplasmic + 24 tRNA(Ser), cytoplasmic + 28 tRNA(Thr), cytoplasmic + 20 tRNA(Asp), cytoplasmic + KLMA 40124 peptide + 26 s_1583 + 27 s_1591 in the cytoplasm. r_KLMA_40124_peptide_translation, no gene assigned.
- 499 ATP + 998 H2O + 499 GTP + 26 Val-tRNA(Val) + 17 Ile-tRNA(Ile) + 17 Leu-tRNA(Leu) + 3 Trp-tRNA(Trp) + 3 Met-tRNA(Met) + Cys-tRNA(Cys) + 5 His-tRNA(His) + 5 Tyr-tRNA(Tyr) + 28 Ala-tRNA(Ala) + 12 Asn-tRNA(Asn) + 9 Gln-tRNA(Gln) + 18 Gly-tRNA(Gly) + 21 Lys-tRNA(Lys) + 11 Phe-tRNA(Phe) + 5 Pro-tRNA(Pro) + 15 Ser-tRNA(Ser) + 13 Thr-tRNA(Thr) + 15 Asp-tRNA(Asp) + 8 s_0428 + 17 s_0748 → 998 H+ + 499 ADP + 998 phosphate + 499 GDP + 26 tRNA(Val), cytoplasmic + 17 tRNA(Ile), cytoplasmic + 17 tRNA(Leu), cytoplasmic + 3 tRNA(Trp), cytoplasmic + 3 tRNA(Met), cytoplasmic + tRNA(Cys), cytoplasmic + 5 tRNA(His), cytoplasmic + 5 tRNA(Tyr), cytoplasmic + 28 tRNA(Ala), cytoplasmic + 12 tRNA(Asn), cytoplasmic + 9 tRNA(Gln), cytoplasmic + 18 tRNA(Gly), cytoplasmic + 21 tRNA(Lys), cytoplasmic + 11 tRNA(Phe), cytoplasmic + 5 tRNA(Pro), cytoplasmic + 15 tRNA(Ser), cytoplasmic + 13 tRNA(Thr), cytoplasmic + 15 tRNA(Asp), cytoplasmic + KLMA 40125 peptide + 8 s_1583 + 17 s_1591 in the cytoplasm. r_KLMA_40125_peptide_translation, no gene assigned.
- 461 ATP + 922 H2O + 461 GTP + 17 Val-tRNA(Val) + 22 Ile-tRNA(Ile) + 32 Leu-tRNA(Leu) + 5 Trp-tRNA(Trp) + 5 Met-tRNA(Met) + 5 Cys-tRNA(Cys) + 7 His-tRNA(His) + 10 Tyr-tRNA(Tyr) + 15 Ala-tRNA(Ala) + 4 Asn-tRNA(Asn) + 5 Gln-tRNA(Gln) + 14 Gly-tRNA(Gly) + 17 Lys-tRNA(Lys) + 8 Phe-tRNA(Phe) + 8 Pro-tRNA(Pro) + 17 Ser-tRNA(Ser) + 14 Thr-tRNA(Thr) + 10 Asp-tRNA(Asp) + 8 s_0428 + 7 s_0748 → 922 H+ + 461 ADP + 922 phosphate + 461 GDP + 17 tRNA(Val), cytoplasmic + 22 tRNA(Ile), cytoplasmic + 32 tRNA(Leu), cytoplasmic + 5 tRNA(Trp), cytoplasmic + 5 tRNA(Met), cytoplasmic + 5 tRNA(Cys), cytoplasmic + 7 tRNA(His), cytoplasmic + 10 tRNA(Tyr), cytoplasmic + 15 tRNA(Ala), cytoplasmic + 4 tRNA(Asn), cytoplasmic + 5 tRNA(Gln), cytoplasmic + 14 tRNA(Gly), cytoplasmic + 17 tRNA(Lys), cytoplasmic + 8 tRNA(Phe), cytoplasmic + 8 tRNA(Pro), cytoplasmic + 17 tRNA(Ser), cytoplasmic + 14 tRNA(Thr), cytoplasmic + 10 tRNA(Asp), cytoplasmic + KLMA 40126 peptide + 8 s_1583 + 7 s_1591 in the cytoplasm. r_KLMA_40126_peptide_translation, no gene assigned.
- 1561 ATP + 3122 H2O + 1561 GTP + 51 Val-tRNA(Val) + 40 Ile-tRNA(Ile) + 64 Leu-tRNA(Leu) + 9 Trp-tRNA(Trp) + 23 Met-tRNA(Met) + 18 Cys-tRNA(Cys) + 17 His-tRNA(His) + 19 Tyr-tRNA(Tyr) + 72 Ala-tRNA(Ala) + 27 Asn-tRNA(Asn) + 29 Gln-tRNA(Gln) + 65 Gly-tRNA(Gly) + 39 Lys-tRNA(Lys) + 25 Phe-tRNA(Phe) + 29 Pro-tRNA(Pro) + 75 Ser-tRNA(Ser) + 43 Thr-tRNA(Thr) + 63 Asp-tRNA(Asp) + 37 s_0428 + 35 s_0748 → 3122 H+ + 1561 ADP + 3122 phosphate + 1561 GDP + 51 tRNA(Val), cytoplasmic + 40 tRNA(Ile), cytoplasmic + 64 tRNA(Leu), cytoplasmic + 9 tRNA(Trp), cytoplasmic + 23 tRNA(Met), cytoplasmic + 18 tRNA(Cys), cytoplasmic + 17 tRNA(His), cytoplasmic + 19 tRNA(Tyr), cytoplasmic + 72 tRNA(Ala), cytoplasmic + 27 tRNA(Asn), cytoplasmic + 29 tRNA(Gln), cytoplasmic + 65 tRNA(Gly), cytoplasmic + 39 tRNA(Lys), cytoplasmic + 25 tRNA(Phe), cytoplasmic + 29 tRNA(Pro), cytoplasmic + 75 tRNA(Ser), cytoplasmic + 43 tRNA(Thr), cytoplasmic + 63 tRNA(Asp), cytoplasmic + KLMA 40133 peptide + 37 s_1583 + 35 s_1591 in the cytoplasm. r_KLMA_40133_peptide_translation, no gene assigned.
- 1087 ATP + 2174 H2O + 1087 GTP + 35 Val-tRNA(Val) + 34 Ile-tRNA(Ile) + 56 Leu-tRNA(Leu) + 3 Trp-tRNA(Trp) + 10 Met-tRNA(Met) + 8 Cys-tRNA(Cys) + 11 His-tRNA(His) + 22 Tyr-tRNA(Tyr) + 39 Ala-tRNA(Ala) + 20 Asn-tRNA(Asn) + 27 Gln-tRNA(Gln) + 34 Gly-tRNA(Gly) + 37 Lys-tRNA(Lys) + 19 Phe-tRNA(Phe) + 33 Pro-tRNA(Pro) + 44 Ser-tRNA(Ser) + 25 Thr-tRNA(Thr) + 22 Asp-tRNA(Asp) + 22 s_0428 + 42 s_0748 → 2174 H+ + 1087 ADP + 2174 phosphate + 1087 GDP + 35 tRNA(Val), cytoplasmic + 34 tRNA(Ile), cytoplasmic + 56 tRNA(Leu), cytoplasmic + 3 tRNA(Trp), cytoplasmic + 10 tRNA(Met), cytoplasmic + 8 tRNA(Cys), cytoplasmic + 11 tRNA(His), cytoplasmic + 22 tRNA(Tyr), cytoplasmic + 39 tRNA(Ala), cytoplasmic + 20 tRNA(Asn), cytoplasmic + 27 tRNA(Gln), cytoplasmic + 34 tRNA(Gly), cytoplasmic + 37 tRNA(Lys), cytoplasmic + 19 tRNA(Phe), cytoplasmic + 33 tRNA(Pro), cytoplasmic + 44 tRNA(Ser), cytoplasmic + 25 tRNA(Thr), cytoplasmic + 22 tRNA(Asp), cytoplasmic + KLMA 40139 peptide + 22 s_1583 + 42 s_1591 in the cytoplasm. r_KLMA_40139_peptide_translation, no gene assigned.
- 1833 ATP + 3666 H2O + 1833 GTP + 84 Val-tRNA(Val) + 65 Ile-tRNA(Ile) + 91 Leu-tRNA(Leu) + 13 Trp-tRNA(Trp) + 14 Met-tRNA(Met) + 12 Cys-tRNA(Cys) + 27 His-tRNA(His) + 43 Tyr-tRNA(Tyr) + 60 Ala-tRNA(Ala) + 44 Asn-tRNA(Asn) + 25 Gln-tRNA(Gln) + 56 Gly-tRNA(Gly) + 56 Lys-tRNA(Lys) + 37 Phe-tRNA(Phe) + 45 Pro-tRNA(Pro) + 75 Ser-tRNA(Ser) + 49 Thr-tRNA(Thr) + 52 Asp-tRNA(Asp) + 30 s_0428 + 38 s_0748 → 3666 H+ + 1833 ADP + 3666 phosphate + 1833 GDP + 84 tRNA(Val), cytoplasmic + 65 tRNA(Ile), cytoplasmic + 91 tRNA(Leu), cytoplasmic + 13 tRNA(Trp), cytoplasmic + 14 tRNA(Met), cytoplasmic + 12 tRNA(Cys), cytoplasmic + 27 tRNA(His), cytoplasmic + 43 tRNA(Tyr), cytoplasmic + 60 tRNA(Ala), cytoplasmic + 44 tRNA(Asn), cytoplasmic + 25 tRNA(Gln), cytoplasmic + 56 tRNA(Gly), cytoplasmic + 56 tRNA(Lys), cytoplasmic + 37 tRNA(Phe), cytoplasmic + 45 tRNA(Pro), cytoplasmic + 75 tRNA(Ser), cytoplasmic + 49 tRNA(Thr), cytoplasmic + 52 tRNA(Asp), cytoplasmic + KLMA 40147 peptide + 30 s_1583 + 38 s_1591 in the cytoplasm. r_KLMA_40147_peptide_translation, no gene assigned.
- 813 ATP + 1626 H2O + 813 GTP + 27 Val-tRNA(Val) + 26 Ile-tRNA(Ile) + 41 Leu-tRNA(Leu) + 5 Trp-tRNA(Trp) + 13 Met-tRNA(Met) + 8 Cys-tRNA(Cys) + 10 His-tRNA(His) + 17 Tyr-tRNA(Tyr) + 33 Ala-tRNA(Ala) + 6 Asn-tRNA(Asn) + 18 Gln-tRNA(Gln) + 31 Gly-tRNA(Gly) + 23 Lys-tRNA(Lys) + 6 Phe-tRNA(Phe) + 16 Pro-tRNA(Pro) + 26 Ser-tRNA(Ser) + 13 Thr-tRNA(Thr) + 18 Asp-tRNA(Asp) + 33 s_0428 + 36 s_0748 → 1626 H+ + 813 ADP + 1626 phosphate + 813 GDP + 27 tRNA(Val), cytoplasmic + 26 tRNA(Ile), cytoplasmic + 41 tRNA(Leu), cytoplasmic + 5 tRNA(Trp), cytoplasmic + 13 tRNA(Met), cytoplasmic + 8 tRNA(Cys), cytoplasmic + 10 tRNA(His), cytoplasmic + 17 tRNA(Tyr), cytoplasmic + 33 tRNA(Ala), cytoplasmic + 6 tRNA(Asn), cytoplasmic + 18 tRNA(Gln), cytoplasmic + 31 tRNA(Gly), cytoplasmic + 23 tRNA(Lys), cytoplasmic + 6 tRNA(Phe), cytoplasmic + 16 tRNA(Pro), cytoplasmic + 26 tRNA(Ser), cytoplasmic + 13 tRNA(Thr), cytoplasmic + 18 tRNA(Asp), cytoplasmic + KLMA 40148 peptide + 33 s_1583 + 36 s_1591 in the cytoplasm. r_KLMA_40148_peptide_translation, no gene assigned.
- 467 ATP + 934 H2O + 467 GTP + 17 Val-tRNA(Val) + 20 Ile-tRNA(Ile) + 22 Leu-tRNA(Leu) + 4 Trp-tRNA(Trp) + 9 Met-tRNA(Met) + 2 Cys-tRNA(Cys) + 4 His-tRNA(His) + 8 Tyr-tRNA(Tyr) + 7 Ala-tRNA(Ala) + 20 Asn-tRNA(Asn) + 8 Gln-tRNA(Gln) + 10 Gly-tRNA(Gly) + 21 Lys-tRNA(Lys) + 12 Phe-tRNA(Phe) + 3 Pro-tRNA(Pro) + 14 Ser-tRNA(Ser) + 10 Thr-tRNA(Thr) + 17 Asp-tRNA(Asp) + 9 s_0428 + 16 s_0748 → 934 H+ + 467 ADP + 934 phosphate + 467 GDP + 17 tRNA(Val), cytoplasmic + 20 tRNA(Ile), cytoplasmic + 22 tRNA(Leu), cytoplasmic + 4 tRNA(Trp), cytoplasmic + 9 tRNA(Met), cytoplasmic + 2 tRNA(Cys), cytoplasmic + 4 tRNA(His), cytoplasmic + 8 tRNA(Tyr), cytoplasmic + 7 tRNA(Ala), cytoplasmic + 20 tRNA(Asn), cytoplasmic + 8 tRNA(Gln), cytoplasmic + 10 tRNA(Gly), cytoplasmic + 21 tRNA(Lys), cytoplasmic + 12 tRNA(Phe), cytoplasmic + 3 tRNA(Pro), cytoplasmic + 14 tRNA(Ser), cytoplasmic + 10 tRNA(Thr), cytoplasmic + 17 tRNA(Asp), cytoplasmic + KLMA 40152 peptide + 9 s_1583 + 16 s_1591 in the cytoplasm. r_KLMA_40152_peptide_translation, no gene assigned.
- 1011 ATP + 2022 H2O + 1011 GTP + 41 Val-tRNA(Val) + 25 Ile-tRNA(Ile) + 44 Leu-tRNA(Leu) + 8 Trp-tRNA(Trp) + 3 Met-tRNA(Met) + 5 Cys-tRNA(Cys) + 11 His-tRNA(His) + 20 Tyr-tRNA(Tyr) + 25 Ala-tRNA(Ala) + 23 Asn-tRNA(Asn) + 18 Gln-tRNA(Gln) + 36 Gly-tRNA(Gly) + 41 Lys-tRNA(Lys) + 25 Phe-tRNA(Phe) + 37 Pro-tRNA(Pro) + 39 Ser-tRNA(Ser) + 23 Thr-tRNA(Thr) + 25 Asp-tRNA(Asp) + 22 s_0428 + 34 s_0748 → 2022 H+ + 1011 ADP + 2022 phosphate + 1011 GDP + 41 tRNA(Val), cytoplasmic + 25 tRNA(Ile), cytoplasmic + 44 tRNA(Leu), cytoplasmic + 8 tRNA(Trp), cytoplasmic + 3 tRNA(Met), cytoplasmic + 5 tRNA(Cys), cytoplasmic + 11 tRNA(His), cytoplasmic + 20 tRNA(Tyr), cytoplasmic + 25 tRNA(Ala), cytoplasmic + 23 tRNA(Asn), cytoplasmic + 18 tRNA(Gln), cytoplasmic + 36 tRNA(Gly), cytoplasmic + 41 tRNA(Lys), cytoplasmic + 25 tRNA(Phe), cytoplasmic + 37 tRNA(Pro), cytoplasmic + 39 tRNA(Ser), cytoplasmic + 23 tRNA(Thr), cytoplasmic + 25 tRNA(Asp), cytoplasmic + KLMA 40153 peptide + 22 s_1583 + 34 s_1591 in the cytoplasm. r_KLMA_40153_peptide_translation, no gene assigned.
- 3163 ATP + 6326 H2O + 3163 GTP + 122 Val-tRNA(Val) + 115 Ile-tRNA(Ile) + 145 Leu-tRNA(Leu) + 17 Trp-tRNA(Trp) + 27 Met-tRNA(Met) + 18 Cys-tRNA(Cys) + 42 His-tRNA(His) + 44 Tyr-tRNA(Tyr) + 110 Ala-tRNA(Ala) + 77 Asn-tRNA(Asn) + 40 Gln-tRNA(Gln) + 110 Gly-tRNA(Gly) + 113 Lys-tRNA(Lys) + 60 Phe-tRNA(Phe) + 67 Pro-tRNA(Pro) + 115 Ser-tRNA(Ser) + 112 Thr-tRNA(Thr) + 80 Asp-tRNA(Asp) + 60 s_0428 + 107 s_0748 → 6326 H+ + 3163 ADP + 6326 phosphate + 3163 GDP + 122 tRNA(Val), cytoplasmic + 115 tRNA(Ile), cytoplasmic + 145 tRNA(Leu), cytoplasmic + 17 tRNA(Trp), cytoplasmic + 27 tRNA(Met), cytoplasmic + 18 tRNA(Cys), cytoplasmic + 42 tRNA(His), cytoplasmic + 44 tRNA(Tyr), cytoplasmic + 110 tRNA(Ala), cytoplasmic + 77 tRNA(Asn), cytoplasmic + 40 tRNA(Gln), cytoplasmic + 110 tRNA(Gly), cytoplasmic + 113 tRNA(Lys), cytoplasmic + 60 tRNA(Phe), cytoplasmic + 67 tRNA(Pro), cytoplasmic + 115 tRNA(Ser), cytoplasmic + 112 tRNA(Thr), cytoplasmic + 80 tRNA(Asp), cytoplasmic + KLMA 40161 peptide + 60 s_1583 + 107 s_1591 in the cytoplasm. r_KLMA_40161_peptide_translation, no gene assigned.
- 695 ATP + 1390 H2O + 695 GTP + 28 Val-tRNA(Val) + 23 Ile-tRNA(Ile) + 32 Leu-tRNA(Leu) + 5 Trp-tRNA(Trp) + 9 Met-tRNA(Met) + 2 Cys-tRNA(Cys) + 5 His-tRNA(His) + 25 Tyr-tRNA(Tyr) + 25 Ala-tRNA(Ala) + 14 Asn-tRNA(Asn) + 12 Gln-tRNA(Gln) + 22 Gly-tRNA(Gly) + 29 Lys-tRNA(Lys) + 16 Phe-tRNA(Phe) + 13 Pro-tRNA(Pro) + 21 Ser-tRNA(Ser) + 21 Thr-tRNA(Thr) + 15 Asp-tRNA(Asp) + 11 s_0428 + 19 s_0748 → 1390 H+ + 695 ADP + 1390 phosphate + 695 GDP + 28 tRNA(Val), cytoplasmic + 23 tRNA(Ile), cytoplasmic + 32 tRNA(Leu), cytoplasmic + 5 tRNA(Trp), cytoplasmic + 9 tRNA(Met), cytoplasmic + 2 tRNA(Cys), cytoplasmic + 5 tRNA(His), cytoplasmic + 25 tRNA(Tyr), cytoplasmic + 25 tRNA(Ala), cytoplasmic + 14 tRNA(Asn), cytoplasmic + 12 tRNA(Gln), cytoplasmic + 22 tRNA(Gly), cytoplasmic + 29 tRNA(Lys), cytoplasmic + 16 tRNA(Phe), cytoplasmic + 13 tRNA(Pro), cytoplasmic + 21 tRNA(Ser), cytoplasmic + 21 tRNA(Thr), cytoplasmic + 15 tRNA(Asp), cytoplasmic + KLMA 40163 peptide + 11 s_1583 + 19 s_1591 in the cytoplasm. r_KLMA_40163_peptide_translation, no gene assigned.
- 3033 ATP + 6066 H2O + 3033 GTP + 104 Val-tRNA(Val) + 130 Ile-tRNA(Ile) + 174 Leu-tRNA(Leu) + 24 Trp-tRNA(Trp) + 36 Met-tRNA(Met) + 16 Cys-tRNA(Cys) + 34 His-tRNA(His) + 55 Tyr-tRNA(Tyr) + 98 Ala-tRNA(Ala) + 58 Asn-tRNA(Asn) + 57 Gln-tRNA(Gln) + 87 Gly-tRNA(Gly) + 87 Lys-tRNA(Lys) + 74 Phe-tRNA(Phe) + 47 Pro-tRNA(Pro) + 132 Ser-tRNA(Ser) + 90 Thr-tRNA(Thr) + 65 Asp-tRNA(Asp) + 68 s_0428 + 80 s_0748 → 6066 H+ + 3033 ADP + 6066 phosphate + 3033 GDP + 104 tRNA(Val), cytoplasmic + 130 tRNA(Ile), cytoplasmic + 174 tRNA(Leu), cytoplasmic + 24 tRNA(Trp), cytoplasmic + 36 tRNA(Met), cytoplasmic + 16 tRNA(Cys), cytoplasmic + 34 tRNA(His), cytoplasmic + 55 tRNA(Tyr), cytoplasmic + 98 tRNA(Ala), cytoplasmic + 58 tRNA(Asn), cytoplasmic + 57 tRNA(Gln), cytoplasmic + 87 tRNA(Gly), cytoplasmic + 87 tRNA(Lys), cytoplasmic + 74 tRNA(Phe), cytoplasmic + 47 tRNA(Pro), cytoplasmic + 132 tRNA(Ser), cytoplasmic + 90 tRNA(Thr), cytoplasmic + 65 tRNA(Asp), cytoplasmic + KLMA 40176 peptide + 68 s_1583 + 80 s_1591 in the cytoplasm. r_KLMA_40176_peptide_translation, no gene assigned.
- 773 ATP + 1546 H2O + 773 GTP + 22 Val-tRNA(Val) + 26 Ile-tRNA(Ile) + 29 Leu-tRNA(Leu) + 6 Trp-tRNA(Trp) + 9 Met-tRNA(Met) + 2 Cys-tRNA(Cys) + 7 His-tRNA(His) + 17 Tyr-tRNA(Tyr) + 25 Ala-tRNA(Ala) + 10 Asn-tRNA(Asn) + 18 Gln-tRNA(Gln) + 23 Gly-tRNA(Gly) + 32 Lys-tRNA(Lys) + 19 Phe-tRNA(Phe) + 28 Pro-tRNA(Pro) + 26 Ser-tRNA(Ser) + 23 Thr-tRNA(Thr) + 19 Asp-tRNA(Asp) + 18 s_0428 + 27 s_0748 → 1546 H+ + 773 ADP + 1546 phosphate + 773 GDP + 22 tRNA(Val), cytoplasmic + 26 tRNA(Ile), cytoplasmic + 29 tRNA(Leu), cytoplasmic + 6 tRNA(Trp), cytoplasmic + 9 tRNA(Met), cytoplasmic + 2 tRNA(Cys), cytoplasmic + 7 tRNA(His), cytoplasmic + 17 tRNA(Tyr), cytoplasmic + 25 tRNA(Ala), cytoplasmic + 10 tRNA(Asn), cytoplasmic + 18 tRNA(Gln), cytoplasmic + 23 tRNA(Gly), cytoplasmic + 32 tRNA(Lys), cytoplasmic + 19 tRNA(Phe), cytoplasmic + 28 tRNA(Pro), cytoplasmic + 26 tRNA(Ser), cytoplasmic + 23 tRNA(Thr), cytoplasmic + 19 tRNA(Asp), cytoplasmic + KLMA 40178 peptide + 18 s_1583 + 27 s_1591 in the cytoplasm. r_KLMA_40178_peptide_translation, no gene assigned.
- 1241 ATP + 2482 H2O + 1241 GTP + 31 Val-tRNA(Val) + 39 Ile-tRNA(Ile) + 58 Leu-tRNA(Leu) + 13 Trp-tRNA(Trp) + 15 Met-tRNA(Met) + 7 Cys-tRNA(Cys) + 9 His-tRNA(His) + 41 Tyr-tRNA(Tyr) + 46 Ala-tRNA(Ala) + 20 Asn-tRNA(Asn) + 24 Gln-tRNA(Gln) + 28 Gly-tRNA(Gly) + 55 Lys-tRNA(Lys) + 52 Phe-tRNA(Phe) + 25 Pro-tRNA(Pro) + 36 Ser-tRNA(Ser) + 32 Thr-tRNA(Thr) + 28 Asp-tRNA(Asp) + 27 s_0428 + 34 s_0748 → 2482 H+ + 1241 ADP + 2482 phosphate + 1241 GDP + 31 tRNA(Val), cytoplasmic + 39 tRNA(Ile), cytoplasmic + 58 tRNA(Leu), cytoplasmic + 13 tRNA(Trp), cytoplasmic + 15 tRNA(Met), cytoplasmic + 7 tRNA(Cys), cytoplasmic + 9 tRNA(His), cytoplasmic + 41 tRNA(Tyr), cytoplasmic + 46 tRNA(Ala), cytoplasmic + 20 tRNA(Asn), cytoplasmic + 24 tRNA(Gln), cytoplasmic + 28 tRNA(Gly), cytoplasmic + 55 tRNA(Lys), cytoplasmic + 52 tRNA(Phe), cytoplasmic + 25 tRNA(Pro), cytoplasmic + 36 tRNA(Ser), cytoplasmic + 32 tRNA(Thr), cytoplasmic + 28 tRNA(Asp), cytoplasmic + KLMA 40179 peptide + 27 s_1583 + 34 s_1591 in the cytoplasm. r_KLMA_40179_peptide_translation, no gene assigned.